A KEGG organism pathway
Organism: Phaseolus vulgaris (common bean) (Eukaryotes > Plants > Eudicots > Pea family) (part 3 of 14)
Genes are placed on KEGG's reference pathway by orthology. The organism may not use every step.

Reaction sequence 14 (genes listed for only part of it):
3) 15-cis-Phytoene <=> 15,9'-dicis-Phytofluene. 15-cis-Phytoene + Plastoquinone <=> 15,9'-dicis-Phytofluene + Plastoquinol (R09653, EC 1.3.5.5). Catalysed by 15-cis-phytoene desaturase: PDS3 (137815279).
4) 15,9'-dicis-Phytofluene <=> 9,15,9'-tricis-zeta-Carotene. 15,9'-dicis-Phytofluene + Plastoquinone <=> 9,15,9'-tricis-zeta-Carotene + Plastoquinol (R09654, EC 1.3.5.5). Catalysed by 15-cis-phytoene desaturase: PDS3.
5) 9,15,9'-tricis-zeta-Carotene <=> 9,9'-dicis-zeta-Carotene (R09655, EC 5.2.1.12). Catalysed by zeta-carotene isomerase: Z-ISO (137815268).
6) 9,9'-dicis-zeta-Carotene <=> 7,9,9'-tricis-Neurosporene. 9,9'-dicis-zeta-Carotene + Quinone <=> 7,9,9'-tricis-Neurosporene + Hydroquinone (R09656, EC 1.3.5.6). Catalysed by zeta-carotene desaturase: ZDS (137829901).
7) 7,9,9'-tricis-Neurosporene <=> 7,9,7',9'-tetracis-Lycopene. 7,9,9'-tricis-Neurosporene + Quinone <=> 7,9,7',9'-tetracis-Lycopene + Hydroquinone (R09658, EC 1.3.5.6). Catalysed by zeta-carotene desaturase: ZDS.
8) 7,9,7',9'-tetracis-Lycopene <=> Lycopene (R07512, EC 5.2.1.13). Catalysed by prolycopene isomerase: CRTISO (137830718).
9) From the product of step 2: 15-cis-Phytoene <=> all-trans-Phytofluene. Reaction R09692. No gene is listed for this step.
10) all-trans-Phytofluene <=> all-trans-zeta-Carotene. all-trans-Phytofluene + Acceptor <=> all-trans-zeta-Carotene + Reduced acceptor (R04787, EC 1.3.5.5). Catalysed by 15-cis-phytoene desaturase: PDS3.
11) all-trans-zeta-Carotene <=> all-trans-Neurosporene. all-trans-zeta-Carotene + Reduced acceptor + Oxygen <=> all-trans-Neurosporene + 2 H2O + Acceptor (R04798, EC 1.3.5.6). Catalysed by zeta-carotene desaturase: ZDS.
12) all-trans-Neurosporene <=> Lycopene. all-trans-Neurosporene + Reduced acceptor + Oxygen <=> Lycopene + Acceptor + 2 H2O (R04800, EC 1.3.5.6). Catalysed by zeta-carotene desaturase: ZDS.

Reaction sequence 15:
1) D-Ribulose 1,5-bisphosphate <=> 2-Phosphoglycolate + 3-Phospho-D-glycerate. D-Ribulose 1,5-bisphosphate + Oxygen <=> 3-Phospho-D-glycerate + 2-Phosphoglycolate (R03140, EC 4.1.1.39). Catalysed by ribulose-bisphosphate carboxylase large chain: rbcL; ribulose-bisphosphate carboxylase small chain: 137836350, 137837206, 137837210.
2) 2-Phosphoglycolate <=> Glycolate. 2-Phosphoglycolate + H2O <=> Glycolate + Orthophosphate (R01334, EC 3.1.3.18). Catalysed by phosphoglycolate phosphatase: 137823390, PGLP2 (137832114).
3) Glycolate + Oxygen <=> Glyoxylate + Hydrogen peroxide (R00475, EC 1.1.3.15). Catalysed by (S)-2-hydroxy-acid oxidase: 137811607, 137833896, 137835001.
4) Hydrogen peroxide => Oxygen. 2 Hydrogen peroxide <=> Oxygen + 2 H2O (R00009, EC 1.11.1.6). Catalysed by catalase: 137816281, 137821182.
5) From the product of step 3: Glyoxylate + L-Glutamate <=> 2-Oxoglutarate + Glycine. Glycine + 2-Oxoglutarate <=> Glyoxylate + L-Glutamate (R00372, EC 2.6.1.4, 2.6.1.44). Catalysed by alanine-glyoxylate transaminase / (R)-3-amino-2-methylpropionate-pyruvate transaminase: AGT2 (137812397), 137818237, 137825992; alanine-glyoxylate transaminase / serine-glyoxylate transaminase / serine-pyruvate transaminase: AGT (137831096); glutamate--glyoxylate aminotransferase: AOAT2 (137811350).
  Alternative to step 5: Glyoxylate <=> Glycine. L-Alanine + Glyoxylate <=> Pyruvate + Glycine (R00369, EC 2.6.1.44). Catalysed by alanine-glyoxylate transaminase / (R)-3-amino-2-methylpropionate-pyruvate transaminase: AGT2, 137818237, 137825992; alanine-glyoxylate transaminase / serine-glyoxylate transaminase / serine-pyruvate transaminase: AGT; glutamate--glyoxylate aminotransferase: AOAT2.
6) Glycine <=> L-Serine. 5,10-Methylenetetrahydrofolate + Glycine + H2O <=> Tetrahydrofolate + L-Serine (R00945, EC 2.1.2.1). Catalysed by glycine hydroxymethyltransferase: 137806458, SHM1 (137808695), 137815308, 137820916, 137826224, SHM3 (137832422), 137832886.
7) L-Serine + Glyoxylate <=> Hydroxypyruvate + Glycine (R00588, EC 2.6.1.45). Catalysed by alanine-glyoxylate transaminase / serine-glyoxylate transaminase / serine-pyruvate transaminase: AGT.
8) Hydroxypyruvate <=> D-Glycerate. D-Glycerate + NAD+ <=> Hydroxypyruvate + NADH + H+ (R01388, EC 1.1.1.29, 1.1.1.81). Catalysed by glycerate dehydrogenase: HPR (137827823); glyoxylate/hydroxypyruvate reductase: 137819130, 137819401. Alternatively: D-Glycerate + NADP+ <=> Hydroxypyruvate + NADPH + H+ (R01392, EC 1.1.1.79, 1.1.1.81). Catalysed by glyoxylate/hydroxypyruvate reductase: 137819130, 137819401; glyoxylate/succinic semialdehyde reductase: 137817422, GLYR2 (137835843).
9) D-Glycerate <=> 3-Phospho-D-glycerate. ATP + D-Glycerate <=> ADP + 3-Phospho-D-glycerate (R01514, EC 2.7.1.31). Catalysed by D-glycerate 3-kinase: 137835985.
10) From the product of step 7: Glycine <=> Ammonia. Glycine + Tetrahydrofolate + NAD+ <=> 5,10-Methylenetetrahydrofolate + Ammonia + CO2 + NADH + H+ (R01221, EC 1.4.1.27). Catalysed by glycine cleavage system P protein (glycine dehydrogenase): 137816631, 137822827; dihydrolipoyl dehydrogenase: 137807000, 137807054, 137820218; glycine cleavage system T protein (aminomethyltransferase): 137806716, 137832219; glycine cleavage system H protein: 137807081, 137809987, 137830386.

Reaction sequence 16:
1) 5-Phospho-alpha-D-ribose 1-diphosphate <=> 1-(5-Phospho-D-ribosyl)-ATP. 1-(5-Phospho-D-ribosyl)-ATP + Diphosphate <=> ATP + 5-Phospho-alpha-D-ribose 1-diphosphate (R01071, EC 2.4.2.17). Catalysed by ATP phosphoribosyltransferase: 137832896.
2) 1-(5-Phospho-D-ribosyl)-ATP <=> Phosphoribosyl-AMP. 1-(5-Phospho-D-ribosyl)-ATP + H2O <=> Phosphoribosyl-AMP + Diphosphate (R04035, EC 3.6.1.31). Catalysed by phosphoribosyl-AMP cyclohydrolase / phosphoribosyl-ATP pyrophosphohydrolase: AT-IE (137813592).
3) Phosphoribosyl-AMP <=> 5-(5-Phospho-D-ribosylaminoformimino)-1-(5-phosphoribosyl)-imidazole-4-carboxamide. Phosphoribosyl-AMP + H2O <=> 5-(5-Phospho-D-ribosylaminoformimino)-1-(5-phosphoribosyl)-imidazole-4-carboxamide (R04037, EC 3.5.4.19). Catalysed by phosphoribosyl-AMP cyclohydrolase / phosphoribosyl-ATP pyrophosphohydrolase: AT-IE.
4) 5-(5-Phospho-D-ribosylaminoformimino)-1-(5-phosphoribosyl)-imidazole-4-carboxamide <=> N-(5'-Phospho-D-1'-ribulosylformimino)-5-amino-1-(5''-phospho-D-ribosyl)-4-imidazolecarboxamide (R04640, EC 5.3.1.16). Catalysed by phosphoribosylformimino-5-aminoimidazole carboxamide ribotide isomerase: 137822543.
5) N-(5'-Phospho-D-1'-ribulosylformimino)-5-amino-1-(5''-phospho-D-ribosyl)-4-imidazolecarboxamide <=> D-erythro-1-(Imidazol-4-yl)glycerol 3-phosphate. N-(5'-Phospho-D-1'-ribulosylformimino)-5-amino-1-(5''-phospho-D-ribosyl)-4-imidazolecarboxamide + L-Glutamine <=> D-erythro-1-(Imidazol-4-yl)glycerol 3-phosphate + 1-(5'-Phosphoribosyl)-5-amino-4-imidazolecarboxamide + L-Glutamate (R04558, EC 4.3.2.10). Catalysed by imidazole glycerol-phosphate synthase: AT-HF (137831251).
6) D-erythro-1-(Imidazol-4-yl)glycerol 3-phosphate <=> 3-(Imidazol-4-yl)-2-oxopropyl phosphate. D-erythro-1-(Imidazol-4-yl)glycerol 3-phosphate <=> 3-(Imidazol-4-yl)-2-oxopropyl phosphate + H2O (R03457, EC 4.2.1.19). Catalysed by imidazoleglycerol-phosphate dehydratase: 137827517, 137828351.
7) 3-(Imidazol-4-yl)-2-oxopropyl phosphate <=> L-Histidinol phosphate. L-Histidinol phosphate + 2-Oxoglutarate <=> 3-(Imidazol-4-yl)-2-oxopropyl phosphate + L-Glutamate (R03243, EC 2.6.1.9). Catalysed by histidinol-phosphate aminotransferase: 137837423.
8) L-Histidinol phosphate <=> L-Histidinol. L-Histidinol phosphate + H2O <=> L-Histidinol + Orthophosphate (R03013, EC 3.1.3.15). Catalysed by inositol-phosphate phosphatase / L-galactose 1-phosphate phosphatase / histidinol-phosphatase: IMPL2 (137821086).
9) L-Histidinol <=> L-Histidinal. L-Histidinol + NAD+ <=> L-Histidinal + NADH + H+ (R03012, EC 1.1.1.23). Catalysed by histidinol dehydrogenase: 137811754, 137832013.
10) L-Histidinal <=> L-Histidine. L-Histidinal + H2O + NAD+ <=> L-Histidine + NADH + H+ (R01163, EC 1.1.1.23). Catalysed by histidinol dehydrogenase: 137811754, 137832013.

Reaction sequence 17 (genes listed for only part of it):
1) 5-Phospho-alpha-D-ribose 1-diphosphate + L-Glutamine <=> 5-Phosphoribosylamine. 5-Phosphoribosylamine + Diphosphate + L-Glutamate <=> L-Glutamine + 5-Phospho-alpha-D-ribose 1-diphosphate + H2O (R01072, EC 2.4.2.14). Catalysed by amidophosphoribosyltransferase: 137815885, ASE2 (137820047), 137830970.
2) 5-Phosphoribosylamine <=> 5'-Phosphoribosylglycinamide. ATP + 5-Phosphoribosylamine + Glycine <=> ADP + Orthophosphate + 5'-Phosphoribosylglycinamide (R04144, EC 6.3.4.13). Catalysed by phosphoribosylamine---glycine ligase: PUR2 (137829851).
3) 5'-Phosphoribosylglycinamide <=> 5'-Phosphoribosyl-N-formylglycinamide. 10-Formyltetrahydrofolate + 5'-Phosphoribosylglycinamide <=> Tetrahydrofolate + 5'-Phosphoribosyl-N-formylglycinamide (R04325, EC 2.1.2.2). Catalysed by phosphoribosylglycinamide formyltransferase: 137813867.
4) 5'-Phosphoribosyl-N-formylglycinamide <=> 2-(Formamido)-N1-(5'-phosphoribosyl)acetamidine. ATP + 5'-Phosphoribosyl-N-formylglycinamide + L-Glutamine + H2O <=> ADP + Orthophosphate + 2-(Formamido)-N1-(5'-phosphoribosyl)acetamidine + L-Glutamate (R04463, EC 6.3.5.3). Catalysed by phosphoribosylformylglycinamidine synthase: 137814990, 137820545.
5) 2-(Formamido)-N1-(5'-phosphoribosyl)acetamidine <=> Aminoimidazole ribotide. ATP + 2-(Formamido)-N1-(5'-phosphoribosyl)acetamidine <=> ADP + Orthophosphate + Aminoimidazole ribotide (R04208, EC 6.3.3.1). Catalysed by phosphoribosylformylglycinamidine cyclo-ligase: PUR5 (137812492).
6) Aminoimidazole ribotide <=> 5-Carboxyamino-1-(5-phospho-D-ribosyl)imidazole. Reaction R07404. No gene is listed for this step.
7) 5-Carboxyamino-1-(5-phospho-D-ribosyl)imidazole <=> 1-(5-Phospho-D-ribosyl)-5-amino-4-imidazolecarboxylate. Reaction R07405. No gene is listed for this step.
  Alternative to steps 6-7: Aminoimidazole ribotide <=> 1-(5-Phospho-D-ribosyl)-5-amino-4-imidazolecarboxylate. 1-(5-Phospho-D-ribosyl)-5-amino-4-imidazolecarboxylate <=> Aminoimidazole ribotide + CO2 (R04209, EC 4.1.1.21). Catalysed by phosphoribosylaminoimidazole carboxylase: 137829932.
8) 1-(5-Phospho-D-ribosyl)-5-amino-4-imidazolecarboxylate <=> 1-(5'-Phosphoribosyl)-5-amino-4-(N-succinocarboxamide)-imidazole. ATP + 1-(5-Phospho-D-ribosyl)-5-amino-4-imidazolecarboxylate + L-Aspartate <=> ADP + Orthophosphate + 1-(5'-Phosphoribosyl)-5-amino-4-(N-succinocarboxamide)-imidazole (R04591, EC 6.3.2.6). Catalysed by phosphoribosylaminoimidazole-succinocarboxamide synthase: PUR7 (137825789).
9) 1-(5'-Phosphoribosyl)-5-amino-4-(N-succinocarboxamide)-imidazole <=> 1-(5'-Phosphoribosyl)-5-amino-4-imidazolecarboxamide. 1-(5'-Phosphoribosyl)-5-amino-4-(N-succinocarboxamide)-imidazole <=> Fumarate + 1-(5'-Phosphoribosyl)-5-amino-4-imidazolecarboxamide (R04559, EC 4.3.2.2). Catalysed by adenylosuccinate lyase: 137823639.
10) 1-(5'-Phosphoribosyl)-5-amino-4-imidazolecarboxamide <=> 1-(5'-Phosphoribosyl)-5-formamido-4-imidazolecarboxamide. 10-Formyltetrahydrofolate + 1-(5'-Phosphoribosyl)-5-amino-4-imidazolecarboxamide <=> Tetrahydrofolate + 1-(5'-Phosphoribosyl)-5-formamido-4-imidazolecarboxamide (R04560, EC 2.1.2.3). Catalysed by phosphoribosylaminoimidazolecarboxamide formyltransferase / IMP cyclohydrolase: 137834726.
11) 1-(5'-Phosphoribosyl)-5-formamido-4-imidazolecarboxamide <=> IMP. IMP + H2O <=> 1-(5'-Phosphoribosyl)-5-formamido-4-imidazolecarboxamide (R01127, EC 3.5.4.10). Catalysed by phosphoribosylaminoimidazolecarboxamide formyltransferase / IMP cyclohydrolase: 137834726.

Reaction sequence 18 (genes listed for only part of it):
1) L-Methionine <=> S-Adenosyl-L-methionine. Orthophosphate + Diphosphate + S-Adenosyl-L-methionine <=> ATP + L-Methionine + H2O (R00177, EC 2.5.1.6). Catalysed by S-adenosylmethionine synthetase: 137807066, 137807067, 137807068, 137814475, 137814824, 137814886, 137828988, MAT3 (137829546), 137830172.
2) S-Adenosyl-L-methionine <=> S-Adenosylmethioninamine. S-Adenosyl-L-methionine + H+ <=> S-Adenosylmethioninamine + CO2 (R00178, EC 4.1.1.50). Catalysed by S-adenosylmethionine decarboxylase: 137806397, 137806921, 137823358, 137832306.
3) S-Adenosylmethioninamine <=> 5'-Methylthioadenosine. S-Adenosylmethioninamine + Putrescine <=> 5'-Methylthioadenosine + Spermidine (R01920, EC 2.5.1.16). Catalysed by spermidine synthase: 137805938, SPDS1 (137806473), 137810633, SPDS3 (137820431).
4) 5'-Methylthioadenosine <=> 5-Methylthio-D-ribose. 5'-Methylthioadenosine + H2O <=> Adenine + 5-Methylthio-D-ribose (R01401, EC 3.2.2.16). Catalysed by 5'-methylthioadenosine nucleosidase: 137820393, 137822484.
5) 5-Methylthio-D-ribose <=> S-Methyl-5-thio-D-ribose 1-phosphate. ATP + 5-Methylthio-D-ribose <=> ADP + S-Methyl-5-thio-D-ribose 1-phosphate (R04143, EC 2.7.1.100). Catalysed by 5-methylthioribose kinase: 137827618, 137827619.
6) S-Methyl-5-thio-D-ribose 1-phosphate <=> S-Methyl-5-thio-D-ribulose 1-phosphate (R04420, EC 5.3.1.23). Catalysed by methylthioribose-1-phosphate isomerase: 137820819.
7) S-Methyl-5-thio-D-ribulose 1-phosphate <=> 2,3-Diketo-5-methylthiopentyl-1-phosphate. S-Methyl-5-thio-D-ribulose 1-phosphate <=> 2,3-Diketo-5-methylthiopentyl-1-phosphate + H2O (R07392, EC 4.2.1.109). Catalysed by methylthioribulose 1-phosphate dehydratase / enolase-phosphatase E1: 137835278.
8) 2,3-Diketo-5-methylthiopentyl-1-phosphate <=> 2-Hydroxy-3-keto-5-methylthiopentenyl-1-phosphate. Reaction R07393. No gene is listed for this step.
9) 2-Hydroxy-3-keto-5-methylthiopentenyl-1-phosphate <=> 1,2-Dihydroxy-5-(methylthio)pent-1-en-3-one. Reaction R07394. No gene is listed for this step.
  Alternative to steps 8-9: 2,3-Diketo-5-methylthiopentyl-1-phosphate <=> 1,2-Dihydroxy-5-(methylthio)pent-1-en-3-one. 2,3-Diketo-5-methylthiopentyl-1-phosphate + H2O <=> 1,2-Dihydroxy-5-(methylthio)pent-1-en-3-one + Orthophosphate (R07395, EC 3.1.3.77). Catalysed by methylthioribulose 1-phosphate dehydratase / enolase-phosphatase E1: 137835278.
10) 1,2-Dihydroxy-5-(methylthio)pent-1-en-3-one <=> 4-Methylthio-2-oxobutanoic acid. 1,2-Dihydroxy-5-(methylthio)pent-1-en-3-one + Oxygen <=> 4-Methylthio-2-oxobutanoic acid + Formate (R07364, EC 1.13.11.54). Catalysed by 1,2-dihydroxy-3-keto-5-methylthiopentene dioxygenase: ARD4 (137827672), 137828570.
11) 4-Methylthio-2-oxobutanoic acid => L-Methionine. 4-Methylthio-2-oxobutanoic acid + L-Glutamate <=> L-Methionine + 2-Oxoglutarate (R07396, EC 2.6.1.5). Catalysed by tyrosine aminotransferase: TAT7 (137810847), 137834322. Alternatively: L-Glutamine + 4-Methylthio-2-oxobutanoic acid <=> 2-Oxoglutaramate + L-Methionine (R12507, EC 2.6.1.117). Catalysed by L-glutamine---4-(methylsulfanyl)-2-oxobutanoate aminotransferase: 137820684, 137821620.

Reaction sequence 19:
1) L-Glutamate <=> L-Glutamyl-tRNA(Glu). tRNA(Glu) + L-Glutamate + ATP <=> L-Glutamyl-tRNA(Glu) + Diphosphate + AMP (R05578, EC 6.1.1.17). Catalysed by glutamyl-tRNA synthetase: ERS (137818464), 137830133.
2) L-Glutamyl-tRNA(Glu) <=> (S)-4-Amino-5-oxopentanoate. L-Glutamyl-tRNA(Glu) + NADPH + H+ <=> (S)-4-Amino-5-oxopentanoate + tRNA(Glu) + NADP+ (R04109, EC 1.2.1.70). Catalysed by glutamyl-tRNA reductase: 137811919, 137822754, 137827204.
3) (S)-4-Amino-5-oxopentanoate <=> 5-Aminolevulinate. 5-Aminolevulinate <=> (S)-4-Amino-5-oxopentanoate (R02272, EC 5.4.3.8). Catalysed by glutamate-1-semialdehyde 2,1-aminomutase: 137821093.
4) 5-Aminolevulinate <=> Porphobilinogen. 2 5-Aminolevulinate <=> Porphobilinogen + 2 H2O (R00036, EC 4.2.1.24). Catalysed by porphobilinogen synthase: 137820075.
5) Porphobilinogen <=> Hydroxymethylbilane. 4 Porphobilinogen + H2O <=> Hydroxymethylbilane + 4 Ammonia (R00084, EC 2.5.1.61). Catalysed by hydroxymethylbilane synthase: 137810266, 137830682.
6) Hydroxymethylbilane <=> Uroporphyrinogen III. Hydroxymethylbilane <=> Uroporphyrinogen III + H2O (R03165, EC 4.2.1.75). Catalysed by uroporphyrinogen-III synthase: HEMD (137821028).
7) Uroporphyrinogen III <=> Coproporphyrinogen III. Uroporphyrinogen III <=> Coproporphyrinogen III + 4 CO2 (R03197, EC 4.1.1.37). Catalysed by uroporphyrinogen decarboxylase: HEME2 (137815141), HEME1 (137835129).
8) Coproporphyrinogen III <=> Protoporphyrinogen IX. Coproporphyrinogen III + Oxygen <=> Protoporphyrinogen IX + 2 CO2 + 2 H2O (R03220, EC 1.3.3.3). Catalysed by coproporphyrinogen III oxidase: 137825581.
9) Protoporphyrinogen IX <=> Protoporphyrin. Protoporphyrinogen IX + 3 Oxygen <=> Protoporphyrin + 3 Hydrogen peroxide (R03222, EC 1.3.3.4). Catalysed by protoporphyrinogen/coproporphyrinogen III oxidase: HEMG2 (137813713), 137830151.
10) Protoporphyrin <=> Heme. Protoporphyrin + Fe2+ <=> Heme + 2 H+ (R00310, EC 4.98.1.1). Catalysed by protoporphyrin/coproporphyrin ferrochelatase: 137812535, 137820953, 137824422, 137837918.

Reaction sequence 20 (genes listed for only part of it):
1) Chorismate <=> Isochorismate (R01717, EC 5.4.4.2). Catalysed by menaquinone-specific isochorismate synthase: 137818333; isochorismate synthase / 2-succinyl-5-enolpyruvyl-6-hydroxy-3-cyclohexene-1-carboxylate synthase / 2-succinyl-6-hydroxy-2,4-cyclohexadiene-1-carboxylate synthase / o-succinylbenzoate synthase: PHYLLO (137834760).
2) Isochorismate <=> 2-Succinyl-5-enolpyruvyl-6-hydroxy-3-cyclohexene-1-carboxylate. Isochorismate + 2-Oxoglutarate <=> 2-Succinyl-5-enolpyruvyl-6-hydroxy-3-cyclohexene-1-carboxylate + CO2 (R08165, EC 2.2.1.9). Catalysed by isochorismate synthase / 2-succinyl-5-enolpyruvyl-6-hydroxy-3-cyclohexene-1-carboxylate synthase / 2-succinyl-6-hydroxy-2,4-cyclohexadiene-1-carboxylate synthase / o-succinylbenzoate synthase: PHYLLO.
3) 2-Succinyl-5-enolpyruvyl-6-hydroxy-3-cyclohexene-1-carboxylate <=> (1R,6R)-6-Hydroxy-2-succinylcyclohexa-2,4-diene-1-carboxylate. 2-Succinyl-5-enolpyruvyl-6-hydroxy-3-cyclohexene-1-carboxylate <=> (1R,6R)-6-Hydroxy-2-succinylcyclohexa-2,4-diene-1-carboxylate + Pyruvate (R08166, EC 4.2.99.20). Catalysed by isochorismate synthase / 2-succinyl-5-enolpyruvyl-6-hydroxy-3-cyclohexene-1-carboxylate synthase / 2-succinyl-6-hydroxy-2,4-cyclohexadiene-1-carboxylate synthase / o-succinylbenzoate synthase: PHYLLO.
4) (1R,6R)-6-Hydroxy-2-succinylcyclohexa-2,4-diene-1-carboxylate <=> 2-Succinylbenzoate. 2-Succinylbenzoate + H2O <=> (1R,6R)-6-Hydroxy-2-succinylcyclohexa-2,4-diene-1-carboxylate (R04031, EC 4.2.1.113). Catalysed by isochorismate synthase / 2-succinyl-5-enolpyruvyl-6-hydroxy-3-cyclohexene-1-carboxylate synthase / 2-succinyl-6-hydroxy-2,4-cyclohexadiene-1-carboxylate synthase / o-succinylbenzoate synthase: PHYLLO.
5) 2-Succinylbenzoate <=> 2-Succinylbenzoyl-CoA. ATP + 2-Succinylbenzoate + CoA <=> AMP + Diphosphate + 2-Succinylbenzoyl-CoA (R04030, EC 6.2.1.26). Catalysed by o-succinylbenzoate---CoA ligase: AAE14 (137832024).
6) 2-Succinylbenzoyl-CoA <=> 1,4-Dihydroxy-2-naphthoyl-CoA. 2-Succinylbenzoyl-CoA <=> 1,4-Dihydroxy-2-naphthoyl-CoA + H2O (R07263, EC 4.1.3.36). Catalysed by naphthoate synthase: ECHID (137806553).
7) 1,4-Dihydroxy-2-naphthoyl-CoA <=> 1,4-Dihydroxy-2-naphthoate. 1,4-Dihydroxy-2-naphthoyl-CoA + H2O <=> 1,4-Dihydroxy-2-naphthoate + CoA (R07262, EC 3.1.2.28). Catalysed by 1,4-dihydroxy-2-naphthoyl-CoA hydrolase: 137820796, 137825823.
8) 1,4-Dihydroxy-2-naphthoate <=> 2-Carboxy-1,4-naphthoquinone. Reaction R12254. No gene is listed for this step.
9) 2-Carboxy-1,4-naphthoquinone + Phytyl diphosphate <=> 2-Phytyl-1,4-naphthoquinone. Phytyl diphosphate + 2-Carboxy-1,4-naphthoquinone <=> 2-Phytyl-1,4-naphthoquinone + Diphosphate + CO2 (R12255, EC 2.5.1.130). Catalysed by 2-carboxy-1,4-naphthoquinone phytyltransferase: ABC4 (137811871).
10) 2-Phytyl-1,4-naphthoquinone <=> Demethylphylloquinol. 2-Phytyl-1,4-naphthoquinone + NADPH + H+ <=> Demethylphylloquinol + NADP+ (R11061, EC 1.6.5.12). Catalysed by demethylphylloquinone reductase: NDC1 (137812511).
11) Demethylphylloquinol <=> Phylloquinol. Demethylphylloquinol + S-Adenosyl-L-methionine <=> Phylloquinol + S-Adenosyl-L-homocysteine (R04994, EC 2.1.1.329). Catalysed by demethylphylloquinol methyltransferase: MENG (137810554).

Reaction sequence 21:
1) GTP <=> 2,5-Diamino-6-(5-phospho-D-ribosylamino)pyrimidin-4(3H)-one. GTP + 4 H2O <=> Formate + 2,5-Diamino-6-(5-phospho-D-ribosylamino)pyrimidin-4(3H)-one + 2 Orthophosphate (R00425, EC 3.5.4.25). Catalysed by 3,4-dihydroxy 2-butanone 4-phosphate synthase / GTP cyclohydrolase II: 137809793, 137811873, RIBA3 (137817010), 137832768.
2) 2,5-Diamino-6-(5-phospho-D-ribosylamino)pyrimidin-4(3H)-one <=> 5-Amino-6-(5'-phosphoribosylamino)uracil. 2,5-Diamino-6-(5-phospho-D-ribosylamino)pyrimidin-4(3H)-one + H2O <=> 5-Amino-6-(5'-phosphoribosylamino)uracil + Ammonia (R03459, EC 3.5.4.26). Catalysed by diaminohydroxyphosphoribosylaminopyrimidine deaminase / 5-amino-6-(5-phosphoribosylamino)uracil reductase: 137819021, 137824174.
3) 5-Amino-6-(5'-phosphoribosylamino)uracil <=> 5-Amino-6-(5'-phospho-D-ribitylamino)uracil. 5-Amino-6-(5'-phospho-D-ribitylamino)uracil + NADP+ <=> 5-Amino-6-(5'-phosphoribosylamino)uracil + NADPH + H+ (R03458, EC 1.1.1.193). Catalysed by diaminohydroxyphosphoribosylaminopyrimidine deaminase / 5-amino-6-(5-phosphoribosylamino)uracil reductase: 137819021, 137824174.
4) 5-Amino-6-(5'-phospho-D-ribitylamino)uracil <=> 5-Amino-6-(1-D-ribitylamino)uracil. 5-Amino-6-(5'-phospho-D-ribitylamino)uracil + H2O <=> 5-Amino-6-(1-D-ribitylamino)uracil + Orthophosphate (R07280, EC 3.1.3.104). Catalysed by FMN hydrolase / 5-amino-6-(5-phospho-D-ribitylamino)uracil phosphatase: FHY1 (137826331); 5-amino-6-(5-phospho-D-ribitylamino)uracil phosphatase: 137812631.
5) New starting compound: D-Ribulose 5-phosphate <=> L-3,4-Dihydroxybutan-2-one 4-phosphate. D-Ribulose 5-phosphate <=> L-3,4-Dihydroxybutan-2-one 4-phosphate + Formate (R07281, EC 4.1.99.12). Catalysed by 3,4-dihydroxy 2-butanone 4-phosphate synthase / GTP cyclohydrolase II: 137809793, 137811873, RIBA3, 137832768.
6) 5-Amino-6-(1-D-ribitylamino)uracil + L-3,4-Dihydroxybutan-2-one 4-phosphate <=> 6,7-Dimethyl-8-(D-ribityl)lumazine. 5-Amino-6-(1-D-ribitylamino)uracil + L-3,4-Dihydroxybutan-2-one 4-phosphate <=> 6,7-Dimethyl-8-(D-ribityl)lumazine + 2 H2O + Orthophosphate (R04457, EC 2.5.1.78). Catalysed by 6,7-dimethyl-8-ribityllumazine synthase: COS1 (137811704).
7) 6,7-Dimethyl-8-(D-ribityl)lumazine <=> Riboflavin. 2 6,7-Dimethyl-8-(D-ribityl)lumazine <=> Riboflavin + 5-Amino-6-(1-D-ribitylamino)uracil (R00066, EC 2.5.1.9). Catalysed by riboflavin synthase: 137823946.
8) Riboflavin <=> FMN. ATP + Riboflavin <=> ADP + FMN (R00549, EC 2.7.1.26). Catalysed by riboflavin kinase / FMN hydrolase: FMN/FHY (137811974), 137835397.
9) FMN <=> FAD. ATP + FMN <=> Diphosphate + FAD (R00161, EC 2.7.7.2). Catalysed by FAD synthetase: 137830174.

Reaction sequence 22:
1) L-Leucine <=> 4-Methyl-2-oxopentanoate. L-Leucine + 2-Oxoglutarate <=> 4-Methyl-2-oxopentanoate + L-Glutamate (R01090, EC 2.6.1.42). Catalysed by branched-chain amino acid aminotransferase: 137809752, ATBCAT-5, 137811933, 137821767.
2) 4-Methyl-2-oxopentanoate + Enzyme N6-(lipoyl)lysine => [Dihydrolipoyllysine-residue (2-methylpropanoyl)transferase] S-(3-methylbutanoyl)dihydrolipoyllysine. 4-Methyl-2-oxopentanoate + Thiamin diphosphate <=> 3-Methyl-1-hydroxybutyl-ThPP + CO2 (R07601, EC 1.2.4.4). Catalysed by 2-oxoisovalerate dehydrogenase E1 component subunit alpha: 137820834, 137821680; 2-oxoisovalerate dehydrogenase E1 component subunit beta: 137818474. Then: 3-Methyl-1-hydroxybutyl-ThPP + Enzyme N6-(lipoyl)lysine <=> [Dihydrolipoyllysine-residue (2-methylpropanoyl)transferase] S-(3-methylbutanoyl)dihydrolipoyllysine + Thiamin diphosphate (R07602, EC 1.2.4.4). Catalysed by 2-oxoisovalerate dehydrogenase E1 component subunit alpha: 137820834, 137821680; 2-oxoisovalerate dehydrogenase E1 component subunit beta: 137818474.
3) [Dihydrolipoyllysine-residue (2-methylpropanoyl)transferase] S-(3-methylbutanoyl)dihydrolipoyllysine <=> 3-Methylbutanoyl-CoA + Enzyme N6-(dihydrolipoyl)lysine. 3-Methylbutanoyl-CoA + Enzyme N6-(dihydrolipoyl)lysine <=> CoA + [Dihydrolipoyllysine-residue (2-methylpropanoyl)transferase] S-(3-methylbutanoyl)dihydrolipoyllysine (R04097, EC 2.3.1.168). Catalysed by 2-oxoisovalerate dehydrogenase E2 component (dihydrolipoyl transacylase): BCE2 (137806950).
4) Enzyme N6-(dihydrolipoyl)lysine <=> Enzyme N6-(lipoyl)lysine. Reaction R07618 (137807000, 137807054, 137820218), as in step 6 of reaction sequence 8.
5) From the product of step 3: 3-Methylbutanoyl-CoA <=> 3-Methylcrotonyl-CoA. 3-Methylbutanoyl-CoA + FAD <=> 3-Methylcrotonyl-CoA + FADH2 (R04095, EC 1.3.8.4, 1.3.8.7). Catalysed by acyl-CoA dehydrogenase: IBR3; isovaleryl-CoA dehydrogenase: IVD (137810493).
6) 3-Methylcrotonyl-CoA <=> 3-Methylglutaconyl-CoA. ATP + 3-Methylcrotonyl-CoA + HCO3- <=> ADP + Orthophosphate + 3-Methylglutaconyl-CoA (R04138, EC 6.4.1.4). Catalysed by 3-methylcrotonyl-CoA carboxylase alpha subunit: MCCA (137829740); 3-methylcrotonyl-CoA carboxylase beta subunit: MCCB (137808743).
7) 3-Methylglutaconyl-CoA <=> (S)-3-Hydroxy-3-methylglutaryl-CoA. (S)-3-Hydroxy-3-methylglutaryl-CoA <=> 3-Methylglutaconyl-CoA + H2O (R02085, EC 4.2.1.18). Catalysed by methylglutaconyl-CoA hydratase: 137808112.
8) (S)-3-Hydroxy-3-methylglutaryl-CoA <=> Acetoacetate. (S)-3-Hydroxy-3-methylglutaryl-CoA <=> Acetyl-CoA + Acetoacetate (R01360, EC 4.1.3.4). Catalysed by hydroxymethylglutaryl-CoA lyase: 137813952, 137826345, 137831025.

Reaction sequence 23:
1) D-Glyceraldehyde 3-phosphate + Pyruvate <=> 1-Deoxy-D-xylulose 5-phosphate. Pyruvate + D-Glyceraldehyde 3-phosphate <=> 1-Deoxy-D-xylulose 5-phosphate + CO2 (R05636, EC 2.2.1.7). Catalysed by 1-deoxy-D-xylulose-5-phosphate synthase: 137806938, 137807368, 137808703, 137808704, DXPS3 (137821146), 137832332.
2) 1-Deoxy-D-xylulose 5-phosphate <=> 2-C-Methyl-D-erythritol 4-phosphate. 2-C-Methyl-D-erythritol 4-phosphate + NADP+ <=> 1-Deoxy-D-xylulose 5-phosphate + NADPH + H+ (R05688, EC 1.1.1.267). Catalysed by 1-deoxy-D-xylulose-5-phosphate reductoisomerase: DXR (137807867), 137819546.
3) 2-C-Methyl-D-erythritol 4-phosphate <=> 4-(Cytidine 5'-diphospho)-2-C-methyl-D-erythritol. 2-C-Methyl-D-erythritol 4-phosphate + CTP <=> 4-(Cytidine 5'-diphospho)-2-C-methyl-D-erythritol + Diphosphate (R05633, EC 2.7.7.60). Catalysed by 2-C-methyl-D-erythritol 4-phosphate cytidylyltransferase: 137806866.
4) 4-(Cytidine 5'-diphospho)-2-C-methyl-D-erythritol <=> 2-Phospho-4-(cytidine 5'-diphospho)-2-C-methyl-D-erythritol. 4-(Cytidine 5'-diphospho)-2-C-methyl-D-erythritol + ATP <=> 2-Phospho-4-(cytidine 5'-diphospho)-2-C-methyl-D-erythritol + ADP (R05634, EC 2.7.1.148). Catalysed by 4-diphosphocytidyl-2-C-methyl-D-erythritol kinase: CDPMEK (137830963).
5) 2-Phospho-4-(cytidine 5'-diphospho)-2-C-methyl-D-erythritol <=> 2-C-Methyl-D-erythritol 2,4-cyclodiphosphate. 2-Phospho-4-(cytidine 5'-diphospho)-2-C-methyl-D-erythritol <=> 2-C-Methyl-D-erythritol 2,4-cyclodiphosphate + CMP (R05637, EC 4.6.1.12). Catalysed by 2-C-methyl-D-erythritol 2,4-cyclodiphosphate synthase: ISPF (137811439).
6) 2-C-Methyl-D-erythritol 2,4-cyclodiphosphate <=> 1-Hydroxy-2-methyl-2-butenyl 4-diphosphate. 2-C-Methyl-D-erythritol 2,4-cyclodiphosphate + 2 Reduced ferredoxin <=> 1-Hydroxy-2-methyl-2-butenyl 4-diphosphate + H2O + 2 Oxidized ferredoxin (R08689, EC 1.17.7.1). Catalysed by (E)-4-hydroxy-3-methylbut-2-enyl-diphosphate synthase: HDS (137835735). Alternatively: 1-Hydroxy-2-methyl-2-butenyl 4-diphosphate + H2O + Oxidized flavodoxin <=> 2-C-Methyl-D-erythritol 2,4-cyclodiphosphate + Reduced flavodoxin (R10859, EC 1.17.7.3). Catalysed by (E)-4-hydroxy-3-methylbut-2-enyl-diphosphate synthase: HDS.
7) 1-Hydroxy-2-methyl-2-butenyl 4-diphosphate <=> Isopentenyl diphosphate. 1-Hydroxy-2-methyl-2-butenyl 4-diphosphate + 2 Reduced ferredoxin + 2 H+ <=> Isopentenyl diphosphate + 2 Oxidized ferredoxin + H2O (R05884, EC 1.17.7.4). Catalysed by 4-hydroxy-3-methylbut-2-en-1-yl diphosphate reductase: HDR (137833067).

The pathway described above: Metabolic pathways - Phaseolus vulgaris (common bean)
KEGG pathway pvu01100
